EMBL GEMs Corynebacterium ammoniagenes DSM 20306 DSM 20306 9 6: Galactose metabolism
Organism: Corynebacterium ammoniagenes DSM 20306 DSM 20306 9 6
3 reactions and 1 gene.
The model file names no subsystems; reactions are grouped by the subsystem or pathway that their identifiers have in BiGG, VMH, KEGG or MetaCyc, so a group may be only a fragment of its pathway.

1. Galactose 1 phosphate uridylyltransferase, EC 2.7.7.64
   Alpha-D-Galactose 1-phosphate + H+ + UTP <-> Diphosphate + UDPgalactose  (cytosol)
   Genes: WP_003845415.1

2. Beta-glucuronidase (tryptophanyl)
   H2O + Tryptophanyl-beta-D-glucuronide -> D-Glucuronate + H+ + L-Tryptophan  (cytosol)

3. Glucuronosyltransferase (tryptophanyl)
   L-Tryptophan + UDP-D-glucuronate <-> UDP + Tryptophanyl-beta-D-glucuronide  (cytosol)